Chloroalkane and chloroalkene degradation - Streptomyces sp. JH002
KEGG pathway strj00625
Organism: Streptomyces sp. JH002 (Prokaryotes > Bacteria > Actinomycetota > Streptomyces)
Genes are placed on KEGG's reference pathway by orthology. The organism may not use every step.
Class: Metabolism > Xenobiotics biodegradation and metabolism

Reactions
  Formaldehyde => Formate. Formaldehyde + NAD+ + H2O <=> Formate + NADH + H+ (R00604, EC 1.2.1.46). Catalysed by glutathione-independent formaldehyde dehydrogenase: H7827_24060.
  Chloroacetaldehyde => Chloroacetic acid. Chloroacetaldehyde + NAD+ + H2O <=> Chloroacetic acid + NADH + H+ (R05286, EC 1.2.1.3). Catalysed by aldehyde dehydrogenase (NAD+): H7827_10460.
  Chloroacetic acid => Glycolate. Chloroacetic acid + H2O <=> Glycolate + Hydrochloric acid (R05287, EC 3.8.1.3). Catalysed by haloacetate dehalogenase: H7827_20150.
  trans-3-Chloro-2-propene-1-ol => trans-3-Chloroallyl aldehyde. trans-3-Chloro-2-propene-1-ol + NAD+ <=> trans-3-Chloroallyl aldehyde + NADH + H+ (R05233, EC 1.1.1.1). Catalysed by alcohol dehydrogenase, propanol-preferring: H7827_01105, H7827_06325, H7827_24070.
  trans-3-Chloroallyl aldehyde => trans-3-Chloroacrylic acid. trans-3-Chloroallyl aldehyde + H2O <=> trans-3-Chloroacrylic acid + 2 H+ (R05237, EC 1.2.1.3). Catalysed by aldehyde dehydrogenase (NAD+): H7827_10460.
  cis-3-Chloro-2-propene-1-ol => cis-3-Chloroallyl aldehyde. cis-3-Chloro-2-propene-1-ol + NAD+ <=> cis-3-Chloroallyl aldehyde + NADH + H+ (R05234, EC 1.1.1.1). Catalysed by alcohol dehydrogenase, propanol-preferring: H7827_01105, H7827_06325, H7827_24070.
  cis-3-Chloroallyl aldehyde => cis-3-Chloroacrylic acid. cis-3-Chloroallyl aldehyde + H2O <=> cis-3-Chloroacrylic acid + 2 H+ (R05238, EC 1.2.1.3). Catalysed by aldehyde dehydrogenase (NAD+): H7827_10460.
